One carbon pool by folate in Ectopseudomonas mendocina ymp
Subsystem of KBase model GCF_000016565.1, a genome-scale metabolic model of Ectopseudomonas mendocina ymp. It holds 7 reactions and 8 genes.
The model file names no subsystems; reactions are grouped by the subsystem or pathway that their identifiers have in BiGG, VMH, KEGG or MetaCyc, so a group may be only a fragment of its pathway.

1. 5-methyltetrahydrofolate:NADP+ oxidoreductase (rxn00910_c0), EC 1.5.1.20
   NADP + 5-Methyltetrahydrofolate <=> NADPH + H+ + 5-10-Methylenetetrahydrofolate  (cytosol)
   Genes: PMEN_RS02210

2. 5,10-methylenetetrahydrofolate:NADP+ oxidoreductase (rxn00907_c0), EC 1.5.1.5
   NADP + 5-10-Methylenetetrahydrofolate <=> NADPH + 5-10-Methenyltetrahydrofolate  (cytosol)
   Genes: PMEN_RS17450 and PMEN_RS10340 and PMEN_RS17385

3. 5,10-Methenyltetrahydrofolate 5-hydrolase(decyclizing) (rxn01211_c0), EC 3.5.4.9
   H2O + 5-10-Methenyltetrahydrofolate <=> H+ + 10-Formyltetrahydrofolate  (cytosol)
   Genes: PMEN_RS17450 and PMEN_RS10340 and PMEN_RS17385

4. 5-methyltetrahydrofolate:NAD+ oxidoreductase (rxn04954_c0), EC 1.5.1.20
   NAD + 5-Methyltetrahydrofolate <=> NADH + H+ + 5-10-Methylenetetrahydrofolate  (cytosol)
   Genes: PMEN_RS02210

5. 5-Formyltetrahydrofolate cyclo-ligase (ADP-forming) (rxn01653_c0), EC 6.3.3.2
   ATP + 5-Formyltetrahydrofolate => ADP + Phosphate + 5-10-Methenyltetrahydrofolate  (cytosol)
   Genes: PMEN_RS01610

6. 5,6,7,8-Tetrahydrofolate:NADP+ oxidoreductase (rxn00686_c0), EC 1.5.1.3
   NADP + Tetrahydrofolate <=> NADPH + H+ + Dihydrofolate  (cytosol)
   Genes: PMEN_RS16565 or (PMEN_RS21195 and PMEN_RS06525)

7. Dihydrofolate:NADP+ oxidoreductase (rxn01602_c0), EC 1.5.1.3
   NADP + Dihydrofolate <=> NADPH + H+ + Folate  (cytosol)
   Genes: PMEN_RS16565 or (PMEN_RS21195 and PMEN_RS06525)

Genes: PMEN_RS02210, PMEN_RS17450, PMEN_RS10340, PMEN_RS17385, PMEN_RS01610, PMEN_RS16565, PMEN_RS21195, PMEN_RS06525